One subsystem of AGORA2 Blautia hydrogenotrophica DSM 10507, a genome-scale metabolic model of Blautia hydrogenotrophica DSM 10507, version 2.01: 28 reactions and 21 genes.

reaction | equation | compartment | EC | gene rule | PMID
4-amino-4-deoxychorismate synthase | chorismate + L-glutamine → 4-amino-4-deoxychorismate + L-glutamate | cytosol | 2.6.1.85 | 476272.5.1991_22.peg or 476272.5.1992_21.peg | -
4-aminobenzoate synthase | 4-amino-4-deoxychorismate → 4-Aminobenzoate + H+ + Pyruvate | cytosol | 4.1.3.38 | 476272.5.1990.peg | -
dihydropteroate synthase | 2-Amino-4-hydroxy-6-hydroxymethyl-7,8-dihydropteridine + 4-Aminobenzoate → Dihydropteroate + H2O | cytosol | 2.5.1.15 | 476272.5.peg.2481 | -
dihydrofolate synthase | ATP + Dihydropteroate + L-glutamate → ADP + 7,8-Dihydrofolate + H+ + phosphate | cytosol | 6.3.2.12 | 476272.5.2216_11_19.peg or 476272.5.705_11_19.peg | -
dihydrofolate reductase | 7,8-Dihydrofolate + NADP+ ⇌ Folate + NADPH | cytosol | 1.5.1.3 | 476272.5.peg.664 | -
Dihydrofolate Reductase | 7,8-Dihydrofolate + H+ + NADPH ⇌ NADP+ + 5,6,7,8-Tetrahydrofolate | cytosol | 1.5.1.3 | 476272.5.664_12.peg | -
Folylpolyglutamate Synthetase | ATP + 4 L-glutamate + 5,6,7,8-Tetrahydrofolate → pentaglutamyl folate (THF) + ADP + 3 H2O + H+ + phosphate | cytosol | 6.3.2.17 | 476272.5.peg.2216 or 476272.5.peg.705 | -
TetrahydrofolateL-glutamate gamma-ligase (ADP-forming) | ATP + L-glutamate + 5,6,7,8-Tetrahydrofolate → ADP + H+ + phosphate + Tetrahydrofolyl-[Glu](2) | cytosol | 6.3.2.17 | 476272.5.2216_11_19.peg or 476272.5.705_11_19.peg | -
Formate-Tetrahydrofolate Ligase | ATP + Formate + 5,6,7,8-Tetrahydrofolate → 10-Formyltetrahydrofolate + ADP + phosphate | cytosol | 6.3.2.17 | - | -
Folylpolyglutamate Synthetase (10Fthf) | 10-Formyltetrahydrofolate + ATP + 4 L-glutamate → 10-formyltetrahydrofolate-[Glu](5) + ADP + 3 H2O + H+ + phosphate | cytosol | 6.3.2.17 | 476272.5.peg.2216 or 476272.5.peg.705 | -
Methenyltetrahydrofolate Cyclohydrolase | H2O + 5,10-Methenyltetrahydrofolate ⇌ 10-Formyltetrahydrofolate + H+ | cytosol | 3.5.4.9 | 476272.5.peg.104 | -
dihydropteroate synthase | 4-Aminobenzoate + 6-hydroxymethyl-dihydropterin pyrophosphate → Dihydropteroate + Diphosphate | cytosol | 2.5.1.15 | 476272.5.peg.2481 | -
dihydropteroate synthase | 2-Amino-4-hydroxy-6-hydroxymethyl-7,8-dihydropteridine diphosphate + 4-Aminobenzoate → Dihydropteroate + Diphosphate | cytosol | 2.5.1.15 | 476272.5.2481.peg | -
alkaline phosphatase (Dihydroneopterin) | 7,8-dihydroneopterin 3-triphosphate(4-) + 3 H2O → Dihydroneopterin + 2 H+ + 3 phosphate | cytosol | 3.1.3.1 | 476272.5.peg.2480 | -
dihydroneopterin aldolase | Dihydroneopterin → 2-Amino-4-hydroxy-6-hydroxymethyl-7,8-dihydropteridine + glycolaldehyde | cytosol | 4.1.2.25 | 476272.5.2483_7.peg | -
2-amino-4-hydroxy-6-hydroxymethyldihydropteridine diphosphokinase | 2-Amino-4-hydroxy-6-hydroxymethyl-7,8-dihydropteridine + ATP → 2-Amino-4-hydroxy-6-hydroxymethyl-7,8-dihydropteridine diphosphate + AMP + H+ | cytosol | 2.7.6.3 | 476272.5.2483_7.peg | -
dihydroneopterin aldolase | Dihydroneopterin → 6-hydroxymethyl dihydropterin + glycolaldehyde | cytosol | 4.1.2.25 | 476272.5.peg.2483 | -
6-hydroxymethyl-dihydropterin pyrophosphokinase | 6-hydroxymethyl dihydropterin + ATP → 6-hydroxymethyl-dihydropterin pyrophosphate + AMP + H+ | cytosol | 2.7.6.3 | 476272.5.peg.2483 | -
Meso-diaminopimelate D-dehydrogenase | meso-2,6-Diaminoheptanedioate + H2O + NADP+ ⇌ H+ + L-2-Amino-6-oxopimelate + NADPH + Ammonium | cytosol | 1.4.1.16 | 476272.5.746.peg | -
Dihydroneopterin triphosphate pyrophosphatase | 7,8-dihydroneopterin 3-triphosphate(4-) + H2O → Dihydroneopterin monophosphate + H+ + Diphosphate | cytosol | 3.6.1.- | 476272.5.2480_6.peg | -
Formiminotetrahydrofolate Cyclodeaminase (Ec 4.3.1.4) | 5-Formiminotetrahydrofolate + 2 H+ ⇌ 5,10-Methenyltetrahydrofolate + Ammonium | cytosol | 3.2.1.18 | 476272.5.peg.103 | -
Methylenetetrahydrofolate Dehydrogenase (NADP) | 5,10-Methylenetetrahydrofolate + NADP+ ⇌ 5,10-Methenyltetrahydrofolate + NADPH | cytosol | 1.5.1.5 | 476272.5.peg.104 | -
5-Formethyltetrahydrofolate Cyclo-Ligase | 5-formyltetrahydrofolate(2-) + ATP → ADP + 5,10-Methenyltetrahydrofolate + phosphate | cytosol | 6.3.3.2 | 476272.5.peg.172 | -
methylenetetrahydrofolate reductase NADPH2 | 5-Methyltetrahydrofolate + NADP+ ⇌ 2 H+ + 5,10-Methylenetetrahydrofolate + NADPH | cytosol | 1.5.1.20 | 476272.5.peg.893 | -
GTP 7, 8-8, 9-Dihydrolase | GTP + H2O → Formamidopyrimidine nucleoside triphosphate | cytosol | 3.5.4.16 | 476272.5.peg.2479 | -
Formamidopyrimidine Nucleoside Triphosphate 7, 8-8, 9-Dihydrolase | Formamidopyrimidine nucleoside triphosphate + H2O → 2,5-Diaminopyrimidine nucleoside triphosphate + Formate + H+ | cytosol | 3.5.4.16 | 476272.5.peg.2479 | -
GTP 7, 8-8, 9-Dihydrolase | 2,5-Diaminopyrimidine nucleoside triphosphate → 2,5-Diamino-6-(5-triphosphoryl-3,4-trihydroxy-2-oxopentyl)- amino-4-oxopyrimidine | cytosol | 3.5.4.16 | 476272.5.peg.2479 | -
2-Amino-4-Hydroxy-6- (Erythro-1, 2, 3-Trihydroxypropyl) Dihydropteridine Triphosphate 7, 8-8, 9-Dihydrolase | 7,8-dihydroneopterin 3-triphosphate(4-) + H2O → 2,5-Diamino-6-(5-triphosphoryl-3,4-trihydroxy-2-oxopentyl)- amino-4-oxopyrimidine | cytosol | 3.5.4.16 | 476272.5.peg.2479 | -

Subsystem: Folate metabolism